ROS detoxification in Helicobacter pylori Hp H 10
Subsystem of AGORA2 Helicobacter pylori Hp H 10, a genome-scale metabolic model of Helicobacter pylori Hp H 10, version 2.01. It holds 3 reactions and 7 genes.
Reactions are grouped by the subsystem they have in other AGORA2 strains.

- 2 H+ + 2 superoxide => Hydrogen peroxide + O2 in the cytoplasm. Superoxide Dismutase (EC 1.15.1.1), encoded by AYS21_RS02940.
- Hydrogen peroxide + Reduced thioredoxin => 2 H2O + Oxidized thioredoxin in the cytoplasm. hydrogen peroxide reductase (thioredoxin) (EC 1.11.1.7), encoded by AYS21_RS04885 or AYS21_RS07550.
- 2 Hydrogen peroxide => 2 H2O + O2 in the cytoplasm. Hydrogen-Peroxide:Hydrogen-Peroxide Oxidoreductase Ec:1.11.1.6, encoded by AYS21_RS05125 or WP_000719620.1 or WP_000247381.1 or AYS21_RS02660 or WP_000719620.1 or AYS21_RS05125 or AYS21_RS02660 or WP_000247381.1.

Genes: AYS21_RS02940, AYS21_RS04885, AYS21_RS07550, AYS21_RS05125, WP_000719620.1, WP_000247381.1, AYS21_RS02660